Serinicoccus-marinus (paromita98/RECONSTRUCTION-OF-GENOME-SCALE-METABOLIC-MODEL): glycerol degradation I
Organism: Serinicoccus marinus
8 reactions and 1 gene.

- ATP + Glycerol => H+ + ADP + Glycerol-3-phosphate in the cytosol. ATP:glycerol 3-phosphotransferase (EC 2.7.1.30), encoded by NZ_CP043808_1_2069028_2070503.
- Glycerol-3-phosphate + Menaquinone 7 => Glycerone-phosphate + mql7 in the cytosol. glycerol-3-phosphate dehydrogenase (menaquinone 7) (EC 1.1.5.3), no gene assigned.
- Glycerol-3-phosphate + Ubiquinone-8 => Glycerone-phosphate + Ubiquinol-8 in the cytosol. sn-glycerol 3-phosphate:ubiquinone-8 oxidoreductase (EC 1.1.5.3), no gene assigned.
- Glycerol-3-phosphate + Menaquinone 8 => Glycerone-phosphate + Menaquinol 8 in the cytosol. glycerol-3-phosphate dehydrogenase (menaquinone-8) (EC 1.1.5.3), no gene assigned.
- Glycerol-3-phosphate + 2-Demethylmenaquinone 8 => Glycerone-phosphate + 2-Demethylmenaquinol 8 in the cytosol. anaerobic glycerol-3-phosphate dehydrogenase (EC 1.1.5.3), no gene assigned.
- Glycerol-3-phosphate + methylmenaquinone 7 => Glycerone-phosphate + methymenaquinol 7 in the cytosol. glycerol-3-phosphate dehydrogenase (methylmenaquinone 7) (EC 1.1.5.3), no gene assigned.
- Glycerol-3-phosphate + Q => Glycerone-phosphate + QH2 in the cytosol. sn-glycerol 3-phosphate:ubiquinone oxidoreductase (EC 1.1.5.3), no gene assigned.
- Glycerol-3-phosphate + Chinone => Glycerone-phosphate + Quinol in the cytosol. sn-glycerol 3-phosphate:quinone oxidoreductase (EC 1.1.5.3), no gene assigned.